AGORA2 Acinetobacter haemolyticus CIP 64 3: O-glycan degradation
Organism: Acinetobacter haemolyticus CIP 64 3
4 reactions and 1 gene.

reaction | equation | compartment | EC | gene rule | PMID
GD1b synthase | CMP-N-acetyl-beta-neuraminate(2-) + ganglioside GM1 <=> CMP + GD1b + H+ | cytosol | - | F927_RS07165 | -
GD2 synthase | N-Acetyl-D-galactosaminyl-1,4-beta-N-acetylneuraminyl-2,3-alpha-D- galactosyl-1,4-beta-D-glucosylceramide + CMP-N-acetyl-beta-neuraminate(2-) <=> CMP + GD2 + H+ | cytosol | - | F927_RS07165 | -
GQ1 synthase | CMP-N-acetyl-beta-neuraminate(2-) + GT1a <=> CMP + GQ1 + H+ | cytosol | - | F927_RS07165 | -
GT1b synthase | CMP-N-acetyl-beta-neuraminate(2-) + N-acetylneuraminosyl-D-galactosyl-N-acetyl-D-galactosaminyl-(N-acetylneuraminosyl)-D-galactosyl-D-glucosylceramide dianion <=> CMP + GT1b + H+ | cytosol | - | F927_RS07165 | -